Ubiquinone and other terpenoid-quinone biosynthesis in Eggerthella lenta
Subsystem of Eggerthella_lenta_DSM11767 (turnbaughlab/2022_Elenta_metabolicReconstructions), a genome-scale metabolic model of Eggerthella lenta. It holds 14 reactions and 10 genes.

- chorismate <-> Isochorismate in the cytosol. isochorismate synthase (EC 5.4.4.2), encoded by (Eggerthella_lenta_DSM11767.CDS.2358 or Eggerthella_lenta_DSM11767.CDS.2358_CDS) or (Eggerthella_lenta_DSM11767.CDS.2358_CDS or Eggerthella_lenta_DSM11767.CDS.2358) or (Eggerthella_lenta_DSM11767.CDS.2358 or Eggerthella_lenta_DSM11767.CDS.2358_CDS).
- 2-Oxoglutarate + H+ + Isochorismate <-> 2-Succinyl-6-hydroxy-2,4-cyclohexadiene-1-carboxylate + CO2 + pyruvate in the cytosol. 2 succinyl 6 hydroxy 2 4 cyclohexadiene 1 carboxylate synthase, no gene assigned.
- 2-Succinyl-6-hydroxy-2,4-cyclohexadiene-1-carboxylate -> H2O + o-Succinylbenzoate in the cytosol. O-succinylbenzoate-CoA synthase (EC 4.2.1.113), no gene assigned.
- ATP + CoA + o-Succinylbenzoate -> AMP + Diphosphate + O-Succinylbenzoyl-CoA in the cytosol. o-succinylbenzoate-CoA ligase (EC 6.2.1.26), encoded by Eggerthella_lenta_DSM11767.CDS.2352 or Eggerthella_lenta_DSM11767.CDS.2352_CDS.
- H+ + O-Succinylbenzoyl-CoA -> 1,4-Dihydroxy-2-naphthoyl-CoA + H2O in the cytosol. 1,4-dihydroxy-2-naphthoyl-CoA synthase, encoded by Eggerthella_lenta_DSM11767.CDS.2353_CDS or Eggerthella_lenta_DSM11767.CDS.2353.
- 1,4-Dihydroxy-2-naphthoyl-CoA + H2O -> CoA + 1,4-Dihydroxy-2-naphthoate + H+ in the cytosol. 1,4-dihydroxy-2-naphthoyl-CoA hydrolase, no gene assigned.
- 1,4-Dihydroxy-2-naphthoate + all-trans-Octaprenyl diphosphate -> 2-Demethylmenaquinone 8 + CO2 + H+ + Diphosphate in the cytosol. 1,4-dihydroxy-2-naphthoate octaprenyltransferase, no gene assigned.
- 2-Demethylmenaquinone 8 + S-Adenosyl-L-methionine <-> S-Adenosyl-L-homocysteine + H+ + Menaquinone 8 in the cytosol. S-adenosylmethione:2-demthylmenaquinone methyltransferase (menaquinone 8), no gene assigned.
- S-Adenosyl-L-homocysteine + Menaquinol 7 + NADP+ -> 2-Demethylmenaquinone 7 + S-Adenosyl-L-methionine + NADPH in the cytosol. S-adenosylmethione,2-demthylmenaquinone methyltransferase (menaquinone 7), no gene assigned.
- 2-Demethylmenaquinone 7 + CO2 + NADH + Diphosphate -> 1,4-Dihydroxy-2-naphthoate + all-trans-Heptaprenyl diphosphate + NAD+ in the cytosol. 1,4-dihydroxy-2-naphthoate polyprenyltransferase, no gene assigned.
- 1,4-Dihydroxy-2-naphthoate + H+ + all-trans-Octaprenyl diphosphate -> 2-Demethylmenaquinol 8 + CO2 + Diphosphate in the cytosol. 1,4-dihydroxy-2-naphthoate octaprenyltransferase (EC 2.5.1.74), no gene assigned.
- O-Succinylbenzoyl-CoA -> CoA + 1,4-Dihydroxy-2-naphthoate in the cytosol. naphthoate synthase (EC 4.1.3.36), encoded by Eggerthella_lenta_DSM11767.CDS.2353 or Eggerthella_lenta_DSM11767.CDS.2353_CDS.
- 2-Oxoglutarate + H+ + Isochorismate -> 2-Succinyl-5-enolpyruvyl-6-hydroxy-3-cyclohexene-1-carboxylate + CO2 in the cytosol. 2-succinyl-5-enolpyruvyl-6-hydroxy-3-cyclohexene-1-carboxylic-acid synthase, encoded by Eggerthella_lenta_DSM11767.CDS.2357 or Eggerthella_lenta_DSM11767.CDS.2357_CDS.
- 2-Succinyl-5-enolpyruvyl-6-hydroxy-3-cyclohexene-1-carboxylate -> 2-Succinyl-6-hydroxy-2,4-cyclohexadiene-1-carboxylate + pyruvate in the cytosol. 2-succinyl-6-hydroxy-2,4-cyclohexadiene-1-carboxylate synthase (EC 4.2.99.20), encoded by Eggerthella_lenta_DSM11767.CDS.2356_CDS or Eggerthella_lenta_DSM11767.CDS.2356.

Genes: Eggerthella_lenta_DSM11767.CDS.2353_CDS, Eggerthella_lenta_DSM11767.CDS.2353, Eggerthella_lenta_DSM11767.CDS.2358, Eggerthella_lenta_DSM11767.CDS.2358_CDS, Eggerthella_lenta_DSM11767.CDS.2357, Eggerthella_lenta_DSM11767.CDS.2357_CDS, Eggerthella_lenta_DSM11767.CDS.2356_CDS, Eggerthella_lenta_DSM11767.CDS.2356, Eggerthella_lenta_DSM11767.CDS.2352, Eggerthella_lenta_DSM11767.CDS.2352_CDS